filtered-Reactions.tbl (DriesClose/Validation-PaRMMoSaHN), a genome-scale metabolic model of an organism or community that the file does not name: subsystems with one or two reactions (part 4 of 4)

L-arginine degradation II (AST pathway)
- 2-Oxoglutarate + N2-Succinyl-L-ornithine ⇌ L-Glutamate + N-Succinyl-L-glutamate 5-semialdehyde in the cytosol. N2-succinyl-L-ornithine:2-oxoglutarate 5-aminotransferase (EC 2.6.1.81), encoded by EGBHEG_08760 or EGBHEG_09505.

phytosterol biosynthesis (plants)
- S-Adenosyl-L-methionine + Zymosterol → H+ + S-Adenosyl-homocysteine + Fecosterol in the cytosol. S-Adenosyl-L-methionine:zymosterol C-methyltransferase (EC 2.1.1.41), encoded by EGBHEG_03665 or EGBHEG_06225 or EGBHEG_10805.
- S-Adenosyl-L-methionine + Cycloartenol → H+ + S-Adenosyl-homocysteine + 24-Methylenecycloartanol in the cytosol. rxn07312 (EC 2.1.1.41), encoded by EGBHEG_03665 or EGBHEG_06225 or EGBHEG_10805.

ergosterol biosynthesis I
- S-Adenosyl-L-methionine + Zymosterol → H+ + S-Adenosyl-homocysteine + Fecosterol in the cytosol. S-Adenosyl-L-methionine:zymosterol C-methyltransferase (EC 2.1.1.41), encoded by EGBHEG_03665 or EGBHEG_06225 or EGBHEG_10805.
- S-Adenosyl-L-methionine + Cycloartenol → H+ + S-Adenosyl-homocysteine + 24-Methylenecycloartanol in the cytosol. rxn07312 (EC 2.1.1.41), encoded by EGBHEG_03665 or EGBHEG_06225 or EGBHEG_10805.

24-epi-campesterol, fucosterol, and clionasterol biosynthesis (diatoms)
- S-Adenosyl-L-methionine + Zymosterol → H+ + S-Adenosyl-homocysteine + Fecosterol in the cytosol. S-Adenosyl-L-methionine:zymosterol C-methyltransferase (EC 2.1.1.41), encoded by EGBHEG_03665 or EGBHEG_06225 or EGBHEG_10805.
- S-Adenosyl-L-methionine + Cycloartenol → H+ + S-Adenosyl-homocysteine + 24-Methylenecycloartanol in the cytosol. rxn07312 (EC 2.1.1.41), encoded by EGBHEG_03665 or EGBHEG_06225 or EGBHEG_10805.

4-amino-2-methyl-5-diphosphomethylpyrimidine biosynthesis II
- H+ + ATP + 4-Amino-5-phosphomethyl-2-methylpyrimidine ⇌ ADP + 4-Amino-2-methyl-5-diphosphomethylpyrimidine in the cytosol. ATP:4-amino-2-methyl-5-phosphomethylpyrimidine phosphotransferase (EC 2.7.4.7), encoded by EGBHEG_08880.

UDP-N,N'-diacetylbacillosamine biosynthesis
- 2-Oxoglutarate + UDP-2-acetamido-4-amino-2,4,6-trideoxyglucose ⇌ L-Glutamate + UDP-2-acetamido-4-dehydro-2,6-dideoxyglucose in the cytosol. UDP-2-acetamido-4-amino-2,4,6-trideoxyglucose:2-oxoglutarate aminotransferase (EC 2.6.1.34, 2.6.1.91), encoded by EGBHEG_04295 or EGBHEG_09970.

CMP-diacetamido-8-epilegionaminic acid biosynthesis
- 2-Oxoglutarate + UDP-2-acetamido-4-amino-2,4,6-trideoxyglucose ⇌ L-Glutamate + UDP-2-acetamido-4-dehydro-2,6-dideoxyglucose in the cytosol. UDP-2-acetamido-4-amino-2,4,6-trideoxyglucose:2-oxoglutarate aminotransferase (EC 2.6.1.34, 2.6.1.91), encoded by EGBHEG_04295 or EGBHEG_09970.

D-fructuronate degradation
- D-Mannonate → H2O + 2-keto-3-deoxygluconate in the cytosol. D-mannonate hydro-lyase (EC 4.2.1.8), encoded by EGBHEG_02240 or EGBHEG_07770 or EGBHEG_07775 or EGBHEG_10995 or EGBHEG_11000 or EGBHEG_26340 or EGBHEG_26390.

D-galactarate degradation I
- D-Mucic acid → H2O + 5-Dehydro-4-deoxy-D-glucarate in the cytosol. galactarate hydro-lyase (5-dehydro-4-deoxy-D-glucarate-forming) (EC 4.2.1.42), encoded by EGBHEG_00440.
- ATP + Glycerate → H+ + ADP + 2-Phospho-D-glycerate in the cytosol. ATP:(R)-glycerate 2-phosphotransferase (EC 2.7.1.31), encoded by EGBHEG_08935.

di-trans,poly-cis-undecaprenyl phosphate biosynthesis
- H2O + Bactoprenyl diphosphate → Phosphate + 2 H+ + Undecaprenylphosphate in the cytosol. Undecaprenyl-diphosphate phosphohydrolase (EC 3.6.1.27), encoded by EGBHEG_18475.

L-lyxose degradation
- L-ribulose-5-phosphate ⇌ D-Xylulose5-phosphate in the cytosol. L-ribulose-5-phosphate 4-epimerase (EC 5.1.3.4), encoded by EGBHEG_09045 or EGBHEG_09650 or EGBHEG_25685.

L-ascorbate degradation I (bacterial, anaerobic)
- L-ribulose-5-phosphate ⇌ D-Xylulose5-phosphate in the cytosol. L-ribulose-5-phosphate 4-epimerase (EC 5.1.3.4), encoded by EGBHEG_09045 or EGBHEG_09650 or EGBHEG_25685.

L-ascorbate degradation II (bacterial, aerobic)
- L-ribulose-5-phosphate ⇌ D-Xylulose5-phosphate in the cytosol. L-ribulose-5-phosphate 4-epimerase (EC 5.1.3.4), encoded by EGBHEG_09045 or EGBHEG_09650 or EGBHEG_25685.

adenosylcobinamideGDP salvage from cobinamide II
- ATP + (R)-1-Aminopropan-2-yl phosphate + Adenosylcobyric acid → Phosphate + H+ + ADP + Adenosyl cobinamide phosphate in the cytosol. adenosylcobyric acid:(R)-1-aminopropan-2-yl phosphate ligase (EC 6.3.1.10), encoded by EGBHEG_20030.
- ATP + 1-Aminopropan-2-ol + Adenosylcobyric acid → Phosphate + H+ + ADP + Adenosyl cobinamide in the cytosol. adenosylcobyric acid:(R)-1-aminopropan-2-ol ligase (ADP-forming) (EC 6.3.1.10), encoded by EGBHEG_20030.

adenosylcobinamide-GDP biosynthesis from cobyrinate a,c-diamide
- ATP + (R)-1-Aminopropan-2-yl phosphate + Adenosylcobyric acid → Phosphate + H+ + ADP + Adenosyl cobinamide phosphate in the cytosol. adenosylcobyric acid:(R)-1-aminopropan-2-yl phosphate ligase (EC 6.3.1.10), encoded by EGBHEG_20030.
- ATP + 1-Aminopropan-2-ol + Adenosylcobyric acid → Phosphate + H+ + ADP + Adenosyl cobinamide in the cytosol. adenosylcobyric acid:(R)-1-aminopropan-2-ol ligase (ADP-forming) (EC 6.3.1.10), encoded by EGBHEG_20030.

aminopropanol phosphate biosynthesis I
- H+ + L-Threonine phosphate → CO2 + (R)-1-Aminopropan-2-yl phosphate in the cytosol. L-threonine-O-3-phosphate carboxy-lyase (EC 4.1.1.81), encoded by EGBHEG_20035.

pyridoxal 5'-phosphate biosynthesis II
- L-Glutamine + Glyceraldehyde3-phosphate + D-Ribulose5-phosphate → 3 H2O + Phosphate + H+ + L-Glutamate + Pyridoxal phosphate in the cytosol. Pyridoxal 5-phosphate synthase (EC 4.3.3.6), encoded by EGBHEG_11540 and EGBHEG_11545.

candicidin biosynthesis
- Acetyl-CoA + carboxybiotin → Malonyl-CoA + BIOT in the cytosol. Acetyl-CoA carbon-dioxide ligase (EC 2.1.3.15), encoded by EGBHEG_18915.
- Acetyl-CoA + Carboxybiotin-carboxyl-carrier protein → Malonyl-CoA + Holo-[carboxylase] in the cytosol. Acetyl-CoA:carbon-dioxide ligase (ADP-forming) (EC 2.1.3.15), encoded by EGBHEG_18915.

mycobactin biosynthesis
- Malonyl-CoA + ACP → CoA + Malonyl-acyl-carrierprotein- in the cytosol. Malonyl-CoA:[acyl-carrier-protein] S-malonyltransferase (EC 2.3.1.39), encoded by EGBHEG_18885.

fatty acid biosynthesis (plant mitochondria)
- Malonyl-CoA + ACP → CoA + Malonyl-acyl-carrierprotein- in the cytosol. Malonyl-CoA:[acyl-carrier-protein] S-malonyltransferase (EC 2.3.1.39), encoded by EGBHEG_18885.

mupirocin biosynthesis
- Malonyl-CoA + ACP → CoA + Malonyl-acyl-carrierprotein- in the cytosol. Malonyl-CoA:[acyl-carrier-protein] S-malonyltransferase (EC 2.3.1.39), encoded by EGBHEG_18885.

bryostatin biosynthesis
- Malonyl-CoA + ACP → CoA + Malonyl-acyl-carrierprotein- in the cytosol. Malonyl-CoA:[acyl-carrier-protein] S-malonyltransferase (EC 2.3.1.39), encoded by EGBHEG_18885.

pederin biosynthesis
- Malonyl-CoA + ACP → CoA + Malonyl-acyl-carrierprotein- in the cytosol. Malonyl-CoA:[acyl-carrier-protein] S-malonyltransferase (EC 2.3.1.39), encoded by EGBHEG_18885.

PWY-8438
- Malonyl-CoA + ACP → CoA + Malonyl-acyl-carrierprotein- in the cytosol. Malonyl-CoA:[acyl-carrier-protein] S-malonyltransferase (EC 2.3.1.39), encoded by EGBHEG_18885.

L-glutamate biosynthesis V
- 2 H+ + 2-Oxoglutarate + L-Glutamine + 2 Reducedferredoxin → 2 L-Glutamate + 2 Oxidizedferredoxin in the cytosol. L-Glutamate:ferredoxin oxidoreductase (transaminating) (EC 1.4.7.1), encoded by EGBHEG_10370.

ammonia assimilation cycle II
- 2 H+ + 2-Oxoglutarate + L-Glutamine + 2 Reducedferredoxin → 2 L-Glutamate + 2 Oxidizedferredoxin in the cytosol. L-Glutamate:ferredoxin oxidoreductase (transaminating) (EC 1.4.7.1), encoded by EGBHEG_10370.

hydrogen oxidation II (aerobic, NAD)
- NAD + H2 ⇌ H+ + NADH in the cytosol. Hydrogen:NAD+ oxidoreductase (EC 1.12.1.2), encoded by EGBHEG_06455 or EGBHEG_10855 or EGBHEG_13015.

hydrogen production II
- NAD + H2 ⇌ H+ + NADH in the cytosol. Hydrogen:NAD+ oxidoreductase (EC 1.12.1.2), encoded by EGBHEG_06455 or EGBHEG_10855 or EGBHEG_13015.

biotin biosynthesis from 8-amino-7-oxononanoate I
- 2 S-Adenosyl-L-methionine + 2 Reducedferredoxin + S + Dethiobiotin → 2 L-Methionine + BIOT + 2 Oxidizedferredoxin + 2 5'-Deoxyadenosine in the cytosol. Dethiobiotin:sulfur sulfurtransferase (EC 2.8.1.6), encoded by EGBHEG_00825.

biotin biosynthesis from 8-amino-7-oxononanoate II
- 2 S-Adenosyl-L-methionine + 2 Reducedferredoxin + S + Dethiobiotin → 2 L-Methionine + BIOT + 2 Oxidizedferredoxin + 2 5'-Deoxyadenosine in the cytosol. Dethiobiotin:sulfur sulfurtransferase (EC 2.8.1.6), encoded by EGBHEG_00825.

biotin biosynthesis from 8-amino-7-oxononanoate III
- 2 S-Adenosyl-L-methionine + 2 Reducedferredoxin + S + Dethiobiotin → 2 L-Methionine + BIOT + 2 Oxidizedferredoxin + 2 5'-Deoxyadenosine in the cytosol. Dethiobiotin:sulfur sulfurtransferase (EC 2.8.1.6), encoded by EGBHEG_00825.

PYR-ACCOA-FROX
- H+ + CO2 + Acetyl-CoA + 2 Reducedferredoxin ⇌ Pyruvate + CoA + 2 Oxidizedferredoxin in the cytosol. pyruvate ferredoxin oxidoreductase (EC 1.2.7.1), encoded by EGBHEG_00510 or EGBHEG_09725 or EGBHEG_20805.

queuosine biosynthesis
- Base Q + tRNA guanine ⇌ H+ + Guanine + tRNA queuine in the cytosol. tRNA-guanine:queuine tRNA-ribosyltransferase (EC 2.4.2.29), encoded by EGBHEG_21565.

queuosine biosynthesis III (queuosine salvage)
- Base Q + tRNA guanine ⇌ H+ + Guanine + tRNA queuine in the cytosol. tRNA-guanine:queuine tRNA-ribosyltransferase (EC 2.4.2.29), encoded by EGBHEG_21565.

diacylglycerol and triacylglycerol biosynthesis
- 1,2-Diacyl-sn-glycerol + Phospholipid ⇌ Triglyceride + Lysophospholipid in the cytosol. Phospholipid:1,2-diacyl-sn-glycerol O-acyltransferase (EC 2.3.1.158), encoded by EGBHEG_19095.

phospholipid remodeling (phosphatidylcholine, yeast)
- 1,2-Diacyl-sn-glycerol + Phospholipid ⇌ Triglyceride + Lysophospholipid in the cytosol. Phospholipid:1,2-diacyl-sn-glycerol O-acyltransferase (EC 2.3.1.158), encoded by EGBHEG_19095.

polymyxin resistance
- L-Glutamate + UDP-L-Ara4O ⇌ 2-Oxoglutarate + UDP-L-Ara4N in the cytosol. rxn07474 (EC 2.6.1.92, 2.6.1.87), encoded by EGBHEG_10750.

L-ascorbate biosynthesis I (L-galactose pathway)
- NAD + L-Galactose ⇌ H+ + NADH + L-Galactono-1,4-lactone in the cytosol. L-galactose:NAD+ 1-oxidoreductase (EC 1.1.1.316), encoded by EGBHEG_26615.

Escherichia coli serotype O:86 O antigen biosynthesis
- UDP-N-acetylglucosamine + Undecaprenylphosphate ⇌ UMP + Undecaprenyl diphospho N-acetyl-glucosamine in the cytosol. UDP-N-acetyl-D-glucosamine:undecaprenyl-phosphate N-acetyl-D-glucosamine phosphotransferase (EC 2.7.8.33), encoded by EGBHEG_20505.

Salmonella enterica serotype O:13 O antigen biosynthesis
- UDP-N-acetylglucosamine + Undecaprenylphosphate ⇌ UMP + Undecaprenyl diphospho N-acetyl-glucosamine in the cytosol. UDP-N-acetyl-D-glucosamine:undecaprenyl-phosphate N-acetyl-D-glucosamine phosphotransferase (EC 2.7.8.33), encoded by EGBHEG_20505.

Escherichia coli serotype O:127 O antigen biosynthesis
- UDP-N-acetylglucosamine + Undecaprenylphosphate ⇌ UMP + Undecaprenyl diphospho N-acetyl-glucosamine in the cytosol. UDP-N-acetyl-D-glucosamine:undecaprenyl-phosphate N-acetyl-D-glucosamine phosphotransferase (EC 2.7.8.33), encoded by EGBHEG_20505.

enterobacterial common antigen biosynthesis
- UDP-N-acetylglucosamine + Undecaprenylphosphate ⇌ UMP + Undecaprenyl diphospho N-acetyl-glucosamine in the cytosol. UDP-N-acetyl-D-glucosamine:undecaprenyl-phosphate N-acetyl-D-glucosamine phosphotransferase (EC 2.7.8.33), encoded by EGBHEG_20505.

H. pylori 26695 O-antigen biosynthesis
- UDP-N-acetylglucosamine + Undecaprenylphosphate ⇌ UMP + Undecaprenyl diphospho N-acetyl-glucosamine in the cytosol. UDP-N-acetyl-D-glucosamine:undecaprenyl-phosphate N-acetyl-D-glucosamine phosphotransferase (EC 2.7.8.33), encoded by EGBHEG_20505.

Escherichia coli serotype O:104 O antigen biosynthesis
- UDP-N-acetylglucosamine + Undecaprenylphosphate ⇌ UMP + Undecaprenyl diphospho N-acetyl-glucosamine in the cytosol. UDP-N-acetyl-D-glucosamine:undecaprenyl-phosphate N-acetyl-D-glucosamine phosphotransferase (EC 2.7.8.33), encoded by EGBHEG_20505.

Escherichia coli serotype O:9a O antigen biosynthesis
- UDP-N-acetylglucosamine + Undecaprenylphosphate ⇌ UMP + Undecaprenyl diphospho N-acetyl-glucosamine in the cytosol. UDP-N-acetyl-D-glucosamine:undecaprenyl-phosphate N-acetyl-D-glucosamine phosphotransferase (EC 2.7.8.33), encoded by EGBHEG_20505.

Escherichia coli serotype O:77/Salmonella enterica serotype O:6,14 O antigen biosynthesis
- UDP-N-acetylglucosamine + Undecaprenylphosphate ⇌ UMP + Undecaprenyl diphospho N-acetyl-glucosamine in the cytosol. UDP-N-acetyl-D-glucosamine:undecaprenyl-phosphate N-acetyl-D-glucosamine phosphotransferase (EC 2.7.8.33), encoded by EGBHEG_20505.

Salmonella enterica serotype O:18 O antigen biosynthesis
- UDP-N-acetylglucosamine + Undecaprenylphosphate ⇌ UMP + Undecaprenyl diphospho N-acetyl-glucosamine in the cytosol. UDP-N-acetyl-D-glucosamine:undecaprenyl-phosphate N-acetyl-D-glucosamine phosphotransferase (EC 2.7.8.33), encoded by EGBHEG_20505.

Salmonella enterica serotype O:6,7 O antigen biosynthesis
- UDP-N-acetylglucosamine + Undecaprenylphosphate ⇌ UMP + Undecaprenyl diphospho N-acetyl-glucosamine in the cytosol. UDP-N-acetyl-D-glucosamine:undecaprenyl-phosphate N-acetyl-D-glucosamine phosphotransferase (EC 2.7.8.33), encoded by EGBHEG_20505.

Escherichia coli serotype O:15 O antigen biosynthesis
- UDP-N-acetylglucosamine + Undecaprenylphosphate ⇌ UMP + Undecaprenyl diphospho N-acetyl-glucosamine in the cytosol. UDP-N-acetyl-D-glucosamine:undecaprenyl-phosphate N-acetyl-D-glucosamine phosphotransferase (EC 2.7.8.33), encoded by EGBHEG_20505.

Escherichia coli serotype O:7 O antigen biosynthesis
- UDP-N-acetylglucosamine + Undecaprenylphosphate ⇌ UMP + Undecaprenyl diphospho N-acetyl-glucosamine in the cytosol. UDP-N-acetyl-D-glucosamine:undecaprenyl-phosphate N-acetyl-D-glucosamine phosphotransferase (EC 2.7.8.33), encoded by EGBHEG_20505.

Escherichia coli serotype O:8 O antigen biosynthesis
- UDP-N-acetylglucosamine + Undecaprenylphosphate ⇌ UMP + Undecaprenyl diphospho N-acetyl-glucosamine in the cytosol. UDP-N-acetyl-D-glucosamine:undecaprenyl-phosphate N-acetyl-D-glucosamine phosphotransferase (EC 2.7.8.33), encoded by EGBHEG_20505.

Escherichia coli serotype O:55/Salmonella enterica serotype O:50 O antigen biosynthesis
- UDP-N-acetylglucosamine + Undecaprenylphosphate ⇌ UMP + Undecaprenyl diphospho N-acetyl-glucosamine in the cytosol. UDP-N-acetyl-D-glucosamine:undecaprenyl-phosphate N-acetyl-D-glucosamine phosphotransferase (EC 2.7.8.33), encoded by EGBHEG_20505.

Escherichia coli serotype O:56 O antigen biosynthesis
- UDP-N-acetylglucosamine + Undecaprenylphosphate ⇌ UMP + Undecaprenyl diphospho N-acetyl-glucosamine in the cytosol. UDP-N-acetyl-D-glucosamine:undecaprenyl-phosphate N-acetyl-D-glucosamine phosphotransferase (EC 2.7.8.33), encoded by EGBHEG_20505.

Escherichia coli serotype O:107 O antigen biosynthesis
- UDP-N-acetylglucosamine + Undecaprenylphosphate ⇌ UMP + Undecaprenyl diphospho N-acetyl-glucosamine in the cytosol. UDP-N-acetyl-D-glucosamine:undecaprenyl-phosphate N-acetyl-D-glucosamine phosphotransferase (EC 2.7.8.33), encoded by EGBHEG_20505.

Escherichia coli serotype O:117 O antigen biosynthesis
- UDP-N-acetylglucosamine + Undecaprenylphosphate ⇌ UMP + Undecaprenyl diphospho N-acetyl-glucosamine in the cytosol. UDP-N-acetyl-D-glucosamine:undecaprenyl-phosphate N-acetyl-D-glucosamine phosphotransferase (EC 2.7.8.33), encoded by EGBHEG_20505.

Escherichia coli serotype O:111/Salmonella enterica serotype O:35 O antigen biosynthesis
- UDP-N-acetylglucosamine + Undecaprenylphosphate ⇌ UMP + Undecaprenyl diphospho N-acetyl-glucosamine in the cytosol. UDP-N-acetyl-D-glucosamine:undecaprenyl-phosphate N-acetyl-D-glucosamine phosphotransferase (EC 2.7.8.33), encoded by EGBHEG_20505.

Escherichia coli serotype O:128 O antigen biosynthesis
- UDP-N-acetylglucosamine + Undecaprenylphosphate ⇌ UMP + Undecaprenyl diphospho N-acetyl-glucosamine in the cytosol. UDP-N-acetyl-D-glucosamine:undecaprenyl-phosphate N-acetyl-D-glucosamine phosphotransferase (EC 2.7.8.33), encoded by EGBHEG_20505.

Escherichia coli serotype O:157/Salmonella enterica serotype O:30 O antigen biosynthesis
- UDP-N-acetylglucosamine + Undecaprenylphosphate ⇌ UMP + Undecaprenyl diphospho N-acetyl-glucosamine in the cytosol. UDP-N-acetyl-D-glucosamine:undecaprenyl-phosphate N-acetyl-D-glucosamine phosphotransferase (EC 2.7.8.33), encoded by EGBHEG_20505.

Escherichia coli serotype O:152 O antigen biosynthesis
- UDP-N-acetylglucosamine + Undecaprenylphosphate ⇌ UMP + Undecaprenyl diphospho N-acetyl-glucosamine in the cytosol. UDP-N-acetyl-D-glucosamine:undecaprenyl-phosphate N-acetyl-D-glucosamine phosphotransferase (EC 2.7.8.33), encoded by EGBHEG_20505.

Shigella boydii serotype 6 O antigen biosynthesis
- UDP-N-acetylglucosamine + Undecaprenylphosphate ⇌ UMP + Undecaprenyl diphospho N-acetyl-glucosamine in the cytosol. UDP-N-acetyl-D-glucosamine:undecaprenyl-phosphate N-acetyl-D-glucosamine phosphotransferase (EC 2.7.8.33), encoded by EGBHEG_20505.

Escherichia coli serotype O:169 O antigen biosynthesis
- UDP-N-acetylglucosamine + Undecaprenylphosphate ⇌ UMP + Undecaprenyl diphospho N-acetyl-glucosamine in the cytosol. UDP-N-acetyl-D-glucosamine:undecaprenyl-phosphate N-acetyl-D-glucosamine phosphotransferase (EC 2.7.8.33), encoded by EGBHEG_20505.

Escherichia coli serotype O:183/Shigella boydii serotype O:10 O antigen biosynthesis
- UDP-N-acetylglucosamine + Undecaprenylphosphate ⇌ UMP + Undecaprenyl diphospho N-acetyl-glucosamine in the cytosol. UDP-N-acetyl-D-glucosamine:undecaprenyl-phosphate N-acetyl-D-glucosamine phosphotransferase (EC 2.7.8.33), encoded by EGBHEG_20505.

Escherichia coli serotype O:21/Salmonella enterica serotype O:38 O antigen biosynthesis
- UDP-N-acetylglucosamine + Undecaprenylphosphate ⇌ UMP + Undecaprenyl diphospho N-acetyl-glucosamine in the cytosol. UDP-N-acetyl-D-glucosamine:undecaprenyl-phosphate N-acetyl-D-glucosamine phosphotransferase (EC 2.7.8.33), encoded by EGBHEG_20505.

Salmonella enterica serotype O:39 O antigen biosynthesis
- UDP-N-acetylglucosamine + Undecaprenylphosphate ⇌ UMP + Undecaprenyl diphospho N-acetyl-glucosamine in the cytosol. UDP-N-acetyl-D-glucosamine:undecaprenyl-phosphate N-acetyl-D-glucosamine phosphotransferase (EC 2.7.8.33), encoded by EGBHEG_20505.

Escherichia coli serotype O:71/Salmonella enterica serotype O:28ac O antigen biosynthesis
- UDP-N-acetylglucosamine + Undecaprenylphosphate ⇌ UMP + Undecaprenyl diphospho N-acetyl-glucosamine in the cytosol. UDP-N-acetyl-D-glucosamine:undecaprenyl-phosphate N-acetyl-D-glucosamine phosphotransferase (EC 2.7.8.33), encoded by EGBHEG_20505.

Escherichia coli serotype O:51/Salmonella enterica serotype O:57 O antigen biosynthesis
- UDP-N-acetylglucosamine + Undecaprenylphosphate ⇌ UMP + Undecaprenyl diphospho N-acetyl-glucosamine in the cytosol. UDP-N-acetyl-D-glucosamine:undecaprenyl-phosphate N-acetyl-D-glucosamine phosphotransferase (EC 2.7.8.33), encoded by EGBHEG_20505.

Escherichia coli serotype O:177 O antigen biosynthesis
- UDP-N-acetylglucosamine + Undecaprenylphosphate ⇌ UMP + Undecaprenyl diphospho N-acetyl-glucosamine in the cytosol. UDP-N-acetyl-D-glucosamine:undecaprenyl-phosphate N-acetyl-D-glucosamine phosphotransferase (EC 2.7.8.33), encoded by EGBHEG_20505.

Escherichia coli serotype O:9 O antigen biosynthesis
- UDP-N-acetylglucosamine + Undecaprenylphosphate ⇌ UMP + Undecaprenyl diphospho N-acetyl-glucosamine in the cytosol. UDP-N-acetyl-D-glucosamine:undecaprenyl-phosphate N-acetyl-D-glucosamine phosphotransferase (EC 2.7.8.33), encoded by EGBHEG_20505.

Escherichia coli serotype O:2 O antigen biosynthesis
- UDP-N-acetylglucosamine + Undecaprenylphosphate ⇌ UMP + Undecaprenyl diphospho N-acetyl-glucosamine in the cytosol. UDP-N-acetyl-D-glucosamine:undecaprenyl-phosphate N-acetyl-D-glucosamine phosphotransferase (EC 2.7.8.33), encoded by EGBHEG_20505.

Escherichia coli serotype O:50 O antigen biosynthesis
- UDP-N-acetylglucosamine + Undecaprenylphosphate ⇌ UMP + Undecaprenyl diphospho N-acetyl-glucosamine in the cytosol. UDP-N-acetyl-D-glucosamine:undecaprenyl-phosphate N-acetyl-D-glucosamine phosphotransferase (EC 2.7.8.33), encoded by EGBHEG_20505.

Escherichia coli serotype O:149/Shigella boydii serotype O1 O antigen biosynthesis
- UDP-N-acetylglucosamine + Undecaprenylphosphate ⇌ UMP + Undecaprenyl diphospho N-acetyl-glucosamine in the cytosol. UDP-N-acetyl-D-glucosamine:undecaprenyl-phosphate N-acetyl-D-glucosamine phosphotransferase (EC 2.7.8.33), encoded by EGBHEG_20505.

Escherichia coli serotype O:52 O antigen biosynthesis
- UDP-N-acetylglucosamine + Undecaprenylphosphate ⇌ UMP + Undecaprenyl diphospho N-acetyl-glucosamine in the cytosol. UDP-N-acetyl-D-glucosamine:undecaprenyl-phosphate N-acetyl-D-glucosamine phosphotransferase (EC 2.7.8.33), encoded by EGBHEG_20505.

Escherichia coli serotype O:49 O antigen biosynthesis
- UDP-N-acetylglucosamine + Undecaprenylphosphate ⇌ UMP + Undecaprenyl diphospho N-acetyl-glucosamine in the cytosol. UDP-N-acetyl-D-glucosamine:undecaprenyl-phosphate N-acetyl-D-glucosamine phosphotransferase (EC 2.7.8.33), encoded by EGBHEG_20505.

glycogen biosynthesis II (from UDP-D-Glucose)
- branching glycogen → Glycogen in the cytosol. 1,4-alpha-glucan branching enzyme (glycogen -> bglycogen) (EC 2.4.1.18), encoded by EGBHEG_22340.
- Amylose ⇌ Glycogen in the cytosol. 1,4-alpha-glucan branching enzyme (EC 2.4.1.18), encoded by EGBHEG_22340.

D-glucarate degradation I
- ATP + Glycerate → H+ + ADP + 2-Phospho-D-glycerate in the cytosol. ATP:(R)-glycerate 2-phosphotransferase (EC 2.7.1.31), encoded by EGBHEG_08935.

2-O-alpha-mannosyl-D-glycerate degradation
- ATP + Glycerate → H+ + ADP + 2-Phospho-D-glycerate in the cytosol. ATP:(R)-glycerate 2-phosphotransferase (EC 2.7.1.31), encoded by EGBHEG_08935.

pyruvate to cytochrome bo oxidase electron transfer
- H2O + Pyruvate + Ubiquinone-8 → CO2 + Acetate + Ubiquinol-8 in the cytosol. pyruvic (cytochrome b1) dehydrogenase (EC 1.2.5.1, 1.2.2.2), encoded by EGBHEG_04425 or EGBHEG_05630 or EGBHEG_09930 or EGBHEG_23935.

pyruvate to cytochrome bd oxidase electron transfer
- H2O + Pyruvate + Ubiquinone-8 → CO2 + Acetate + Ubiquinol-8 in the cytosol. pyruvic (cytochrome b1) dehydrogenase (EC 1.2.5.1, 1.2.2.2), encoded by EGBHEG_04425 or EGBHEG_05630 or EGBHEG_09930 or EGBHEG_23935.

acetoin degradation
- NAD + CoA + ACTN → H+ + NADH + Acetyl-CoA + Acetaldehyde in the cytosol. acetyl-CoA:acetoin O-acetyltransferase (EC 2.3.1.190), no gene assigned.

L-malate degradation I
- H+ + L-Malate → CO2 + L-Lactate in the cytosol. malolactic enzyme (EC 4.1.1.101), encoded by EGBHEG_11270 or EGBHEG_11775.

phosphopantothenate biosynthesis III (archaebacteria)
- ATP + beta-Alanine + (2R)-2-hydroxy-3,3-dimethyl-4-(phosphonatooxy)butanoate → PPi + 2 H+ + AMP + 4-phosphopantothenate in the cytosol. (R)-4-phosphopantoate:beta-alanine ligase (AMP-forming) (EC 6.3.2.36), encoded by EGBHEG_04385.

hydrogen production I
- 3 H+ + NADH + 2 Reducedferredoxin → NAD + 2 Oxidizedferredoxin + 2 H2 in the cytosol. electron bifurcating hydrogenase (NAD, ferredoxin) (EC 1.12.1.4), encoded by (EGBHEG_00090 or EGBHEG_06460 or EGBHEG_10860 or EGBHEG_11310 or EGBHEG_12900) and (EGBHEG_06455 or EGBHEG_10855 or EGBHEG_13015).

iso-bile acids biosynthesis II
- NADP + Lithocholate ⇌ H+ + NADPH + 3-Oxo-5beta-cholanate in the cytosol. lithocholate dehydrogenase (EC 1.1.1.392), encoded by EGBHEG_12445 or EGBHEG_18890 or EGBHEG_23375.
- NADP + Deoxycholate ⇌ H+ + NADPH + (5beta,12alpha)-12-hydroxy-3-oxocholan-24-oate in the cytosol. 3alpha-hydroxycholanate dehydrogenase (NADP+) utilizing DCA (EC 1.1.1.392), encoded by EGBHEG_12445 or EGBHEG_18890 or EGBHEG_23375.

acetate formation from acetyl-CoA (succinate)
- Acetyl-CoA + Succinate ⇌ Acetate + Succinyl-CoA in the cytosol. RXN-8807 (EC 2.8.3.18), encoded by EGBHEG_01755.

L-alanine biosynthesis III
- L-Cysteine + a [ThiI sulfur-carrier protein]-L-cysteine → L-Alanine + a ThiI persulfide in the cytosol. RXN-9787 (EC 2.8.1.7), encoded by EGBHEG_00500 or EGBHEG_19155 or EGBHEG_20255.
- 2 Reducedferredoxin + a ThiI persulfide + Adenylated-ThiS-Proteins → AMP + 2 Oxidizedferredoxin + a [ThiI sulfur-carrier protein]-L-cysteine + C-terminal Gly-NH-CH(2)-C(O)SH residue in the cytosol. RXN-9788 (EC 2.8.1.7), encoded by EGBHEG_00500 or EGBHEG_19155 or EGBHEG_20255.

molybdopterin biosynthesis
- L-Cysteine + a [ThiI sulfur-carrier protein]-L-cysteine → L-Alanine + a ThiI persulfide in the cytosol. RXN-9787 (EC 2.8.1.7), encoded by EGBHEG_00500 or EGBHEG_19155 or EGBHEG_20255.
- 2 Reducedferredoxin + a ThiI persulfide + Adenylated-ThiS-Proteins → AMP + 2 Oxidizedferredoxin + a [ThiI sulfur-carrier protein]-L-cysteine + C-terminal Gly-NH-CH(2)-C(O)SH residue in the cytosol. RXN-9788 (EC 2.8.1.7), encoded by EGBHEG_00500 or EGBHEG_19155 or EGBHEG_20255.

[2Fe-2S] iron-sulfur cluster biosynthesis
- L-Cysteine + a [ThiI sulfur-carrier protein]-L-cysteine → L-Alanine + a ThiI persulfide in the cytosol. RXN-9787 (EC 2.8.1.7), encoded by EGBHEG_00500 or EGBHEG_19155 or EGBHEG_20255.
- 2 Reducedferredoxin + a ThiI persulfide + Adenylated-ThiS-Proteins → AMP + 2 Oxidizedferredoxin + a [ThiI sulfur-carrier protein]-L-cysteine + C-terminal Gly-NH-CH(2)-C(O)SH residue in the cytosol. RXN-9788 (EC 2.8.1.7), encoded by EGBHEG_00500 or EGBHEG_19155 or EGBHEG_20255.

tRNA-uridine 2-thiolation and selenation (bacteria)
- L-Cysteine + a [ThiI sulfur-carrier protein]-L-cysteine → L-Alanine + a ThiI persulfide in the cytosol. RXN-9787 (EC 2.8.1.7), encoded by EGBHEG_00500 or EGBHEG_19155 or EGBHEG_20255.
- 2 Reducedferredoxin + a ThiI persulfide + Adenylated-ThiS-Proteins → AMP + 2 Oxidizedferredoxin + a [ThiI sulfur-carrier protein]-L-cysteine + C-terminal Gly-NH-CH(2)-C(O)SH residue in the cytosol. RXN-9788 (EC 2.8.1.7), encoded by EGBHEG_00500 or EGBHEG_19155 or EGBHEG_20255.

bis(guanylyl molybdopterin) cofactor sulfurylation
- L-Cysteine + a [ThiI sulfur-carrier protein]-L-cysteine → L-Alanine + a ThiI persulfide in the cytosol. RXN-9787 (EC 2.8.1.7), encoded by EGBHEG_00500 or EGBHEG_19155 or EGBHEG_20255.
- 2 Reducedferredoxin + a ThiI persulfide + Adenylated-ThiS-Proteins → AMP + 2 Oxidizedferredoxin + a [ThiI sulfur-carrier protein]-L-cysteine + C-terminal Gly-NH-CH(2)-C(O)SH residue in the cytosol. RXN-9788 (EC 2.8.1.7), encoded by EGBHEG_00500 or EGBHEG_19155 or EGBHEG_20255.

cytidylyl molybdenum cofactor sulfurylation
- L-Cysteine + a [ThiI sulfur-carrier protein]-L-cysteine → L-Alanine + a ThiI persulfide in the cytosol. RXN-9787 (EC 2.8.1.7), encoded by EGBHEG_00500 or EGBHEG_19155 or EGBHEG_20255.
- 2 Reducedferredoxin + a ThiI persulfide + Adenylated-ThiS-Proteins → AMP + 2 Oxidizedferredoxin + a [ThiI sulfur-carrier protein]-L-cysteine + C-terminal Gly-NH-CH(2)-C(O)SH residue in the cytosol. RXN-9788 (EC 2.8.1.7), encoded by EGBHEG_00500 or EGBHEG_19155 or EGBHEG_20255.

5,6-dimethylbenzimidazole biosynthesis II (anaerobic)
- NADH + S-Adenosyl-L-methionine + AIR → Phosphate + H+ + NH3 + NAD + Formate + L-Methionine + 5'-Deoxyadenosine + 5-hydroxybenzimidazole in the cytosol. 5-hydroxybenzimidazole synthase (EC 4.1.99.23), encoded by EGBHEG_08885.

PWY-8095
- NADH + S-Adenosyl-L-methionine + AIR → Phosphate + H+ + NH3 + NAD + Formate + L-Methionine + 5'-Deoxyadenosine + 5-hydroxybenzimidazole in the cytosol. 5-hydroxybenzimidazole synthase (EC 4.1.99.23), encoded by EGBHEG_08885.

PWY-8096
- NADH + S-Adenosyl-L-methionine + AIR → Phosphate + H+ + NH3 + NAD + Formate + L-Methionine + 5'-Deoxyadenosine + 5-hydroxybenzimidazole in the cytosol. 5-hydroxybenzimidazole synthase (EC 4.1.99.23), encoded by EGBHEG_08885.

PWY-8097
- NADH + S-Adenosyl-L-methionine + AIR → Phosphate + H+ + NH3 + NAD + Formate + L-Methionine + 5'-Deoxyadenosine + 5-hydroxybenzimidazole in the cytosol. 5-hydroxybenzimidazole synthase (EC 4.1.99.23), encoded by EGBHEG_08885.

NADP-RED-FD-NADH
- H+ + NADH + 2 NADP + 2 Reducedferredoxin → NAD + 2 NADPH + 2 Oxidizedferredoxin in the cytosol. Coupled NADP reduction via ferredoxin and NADH (Nfn) (EC 1.6.1.4), encoded by EGBHEG_02125 or EGBHEG_20875 or EGBHEG_26130.

NA-TRANSLOCATING-RNF
- H+ [cytosol] + NAD [cytosol] + 2 Na+ [cytosol] + 2 Reducedferredoxin [cytosol] → NADH [cytosol] + 2 Na+ [extracellular space] + 2 Oxidizedferredoxin [cytosol]. Na(+)-translocating ferredoxin:NAD(+) oxidoreductase complex, encoded by EGBHEG_03425 and EGBHEG_03430.

LDH-ETF-PWY
- 2 NAD + L-Lactate + 2 Reducedferredoxin → Pyruvate + 2 NADH + 2 Oxidizedferredoxin in the cytosol. LDH-Etf complex (electron bifurcating) (EC 1.3.1.110), encoded by (EGBHEG_05730 or EGBHEG_23600) and EGBHEG_23605.
- 2 NAD + D-Lactate + 2 Reducedferredoxin → Pyruvate + 2 NADH + 2 Oxidizedferredoxin in the cytosol. LDH-Etf complex (electron bifurcating) (EC 1.3.1.110), encoded by (EGBHEG_05730 or EGBHEG_23600) and EGBHEG_23605.

(1,4)-beta-D-xylan degradation
- 9 H2O + Xylan-b-1-4-e0 → 10 Xylose in the extracellular space. Extracellular xylooligosaccharide degradation (EC 3.2.1.37), encoded by EGBHEG_06140 or EGBHEG_10780.

trehalose biosynthesis V
- H2O + Glycogen → Maltose + Amylotriose in the extracellular space. debranching enzyme, glycogen α-1,6-glucanohydrolase (EC 3.2.1.68), encoded by EGBHEG_03530.